One subsystem of iJN1463_naringenin_mod (SBGlab/introduccion_a_FLYCOP), a genome-scale metabolic model of Pseudomonas putida KT2440: 15 reactions and 14 genes.
The model file names no subsystems; reactions are grouped by the subsystem or pathway that their identifiers have in BiGG, VMH, KEGG or MetaCyc, so a group may be only a fragment of its pathway.

1. UDP N acetylglucosamine acyltransferase  hydroxydecanoyl
   (R)-3-Hydroxydecanoyl-[acyl-carrier protein] + UDP-N-acetyl-D-glucosamine ⇌ Acyl carrier protein + UDP 3 O 3 hydroxydecanoyl N acetylglucosamine  (cytosol)
   Genes: PP_1915 and PP_1603

2. UDP 3 O acetylglucosamine deacetylase  hydroxydecanoil
   H2O + UDP 3 O 3 hydroxydecanoyl N acetylglucosamine → Acetate + UDP 3 O 3 hydroxydecanoyl D glucosamine  (cytosol)
   Genes: PP_1343

3. UDP 3 O  3 hydroxymyristoyl glucosamine acyltransferase
   (R)-3-Hydroxydodecanoyl-[acyl-carrier protein] + UDP 3 O 3 hydroxydecanoyl D glucosamine → Acyl carrier protein + H+ + UDP 2 3 3 hydroxydode decanoyl glucosamine  (cytosol)
   Genes: PP_1601

4. Lipid A disaccaride synthase
   2 3 3 hydroxydode decanoyl beta D glucosaminyl 1 phosphate + UDP 2 3 3 hydroxydode decanoyl glucosamine → H+ + Lipid A Disaccharide dode and decanoyl + UDP  (cytosol)
   Genes: PP_1604

5. Tetraacyldisaccharide 4 kinase
   ATP + Lipid A Disaccharide dode and decanoyl → ADP + H+ + Lipid IV A pseudomonas 2 3 2 3 Bis beta hydroxydeca dodecayl D glucosaminyl 1 6 beta D glucosamine 1 4 bisphosphate  (cytosol)
   Genes: PP_1900

6. Endotoxin Synthesis  lauroyl transferase kdo independent
   Dodecanoyl-ACP (n-C12:0ACP) + Lipid IV A pseudomonas 2 3 2 3 Bis beta hydroxydeca dodecayl D glucosaminyl 1 6 beta D glucosamine 1 4 bisphosphate → Acyl carrier protein + Lipid IV A with laurate  (cytosol)
   Genes: PP_0063 or PP_1735

7. Endotoxin Synthesis  myristoyl transferase  2  kdo independent
   Dodecanoyl-ACP (n-C12:0ACP) + Lipid IV A with laurate → Acyl carrier protein + Lipid A without kdo  (cytosol)
   Genes: PP_0063 or PP_1735

8. 3 deoxy D manno octulosonic acid transferase
   CMP-3-deoxy-D-manno-octulosonate + Lipid IV A pseudomonas 2 3 2 3 Bis beta hydroxydeca dodecayl D glucosaminyl 1 6 beta D glucosamine 1 4 bisphosphate → CMP + H+ + KDO lipid IV A pseudomonas  (cytosol)
   Genes: PP_4928

9. 3 deoxy D manno octulosonic acid transferase
   CMP-3-deoxy-D-manno-octulosonate + KDO lipid IV A pseudomonas → CMP + H+ + KDO 2 lipid IV A pseudomonas  (cytosol)
   Genes: PP_4928

10. Endotoxin Synthesis  lauroyl transferase
   Dodecanoyl-ACP (n-C12:0ACP) + KDO 2 lipid IV A pseudomonas → Acyl carrier protein + KDO 2 lipid IV A kt with laurate  (cytosol)
   Genes: PP_1735 or PP_0063

11. Endotoxin Synthesis  myristoyl transferase
   Dodecanoyl-ACP (n-C12:0ACP) + KDO 2 lipid IV A kt with laurate → Acyl carrier protein + KDO 2 lipid A  (cytosol)
   Genes: PP_0063 or PP_1735

12. Kdo 2  hexa acyl lipid A hydroxylase
   2 2-Oxoglutarate + KDO 2 lipid A + 2 O2 → 2 CO2 + KDO 2 lipid A hydroxilated + 2 Succinate  (cytosol)
   Genes: PP_2423 or PP_4570

13. Heptosyltransferase I  LPS core synthesis
   ADP-L-glycero-D-manno-heptose + KDO 2 lipid A hydroxilated → ADP + H+ + Heptosyl kdo2 lipidA from pseudomonas  (cytosol)
   Genes: PP_0342

14. Heptosyltransferase II  LPS core synthesis
   ADP-L-glycero-D-manno-heptose + Heptosyl kdo2 lipidA from pseudomonas → ADP + H+ + Heptosyl heptosyl kdo2 lipidA from pseudomonas  (cytosol)
   Genes: PP_0341

15. UDP sugar hydrolase pseudomonas specific
   H2O + UDP 2 3 3 hydroxydode decanoyl glucosamine → 2 H+ + 2 3 3 hydroxydode decanoyl beta D glucosaminyl 1 phosphate + UMP  (cytosol)
   Genes: PP_2902

Subsystem: Cell Envelope Biosynthesis, Lipid A Biosynthesis